Transport in Homo sapiens
Subsystem of NCI_H322M_Zielinski_2017_core (PhysiCelldFBA/dfba_sbml_models), a genome-scale metabolic model of Homo sapiens. It holds 7 reactions and 16 genes.
The model file names no subsystems; reactions are grouped by the subsystem or pathway that their identifiers have in BiGG, VMH, KEGG or MetaCyc, so a group may be only a fragment of its pathway.

1. glucose transport (uniport)
   D-Glucose [extracellular space] <-> D-Glucose [cytosol]
   Genes: SLC2A7 or SLC2A8 or SLC2A9 or SLC2A9 or SLC2A10 or SLC2A11 or SLC2A12 or SLC2A2 or SLC2A1 or SLC2A3 or SLC2A4 or SLC2A6 or SLC2A14

2. ornithine transport via diffusion (extracellular to cytosol)
   Ornithine [extracellular space] <-> Ornithine [cytosol]
   Genes: SLC7A1 or SLC7A2 or SLC7A3

3. r0838
   Ammonium [cytosol] <-> Ammonium [mitochondrion]
   Genes: HIBCH

4. MAL Lte
   L-Malate [extracellular space] <-> L-Malate [cytosol]

5. 2AOBUTtm
   L-2-Amino-3-oxobutanoate [cytosol] <-> L-2-Amino-3-oxobutanoate [mitochondrion]

6. Kt
   potassium [cytosol] -> potassium [extracellular space]

7. R1coa_hs_ter
   R group 1 Coenzyme A homo sapiens [cytosol] <-> R group 1 Coenzyme A homo sapiens [endoplasmic reticulum]